Path2Models BMID000000140633: Carbon fixation pathways in prokaryotes
Organism: Buchnera aphidicola str. Ak (Acyrthosiphon kondoi)
9 reactions and 15 genes.
The model assigns no subsystems; reactions are grouped by the KEGG pathway of their KEGG reaction, so a group may be only a fragment of its pathway. Arrows are two-way because the pipeline did not curate directions.

1. acetyl-CoA:phosphate acetyltransferase, EC 2.3.1.8
   CoA + acetyl phosphate(2-) <-> acetyl-CoA(4-) + phosphate  (intracellular)
   Genes: BAKON_176 or MetaCyc_BU176_MONOMER

2. pyruvate:ferredoxin 2-oxidoreductase (CoA-acetylating), EC 1.2.7.-, 1.2.7.1
   H(+) + CO(2) + reduced ferredoxin + acetyl-CoA(4-) <-> CoA + oxidized ferredoxin + pyruvate  (intracellular)
   Genes: BAKON_206 or BAKON_207 or BAKON_208

3. 2-oxoglutarate:ferredoxin oxidoreductase (decarboxylating), EC 1.2.7.3
   2 H(+) + CO(2) + 2 reduced ferredoxin + succinyl-CoA(5-) <-> CoA + 2 oxidized ferredoxin + 2-oxoglutarate  (intracellular)
   Genes: BAKON_208 or BAKON_304 or BAKON_305

4. ATP:pyruvate,water phosphotransferase, EC 2.7.9.2
   H2O + pyruvate + ATP <-> 2 H(+) + AMP + phosphoenolpyruvate + phosphate  (intracellular)
   Genes: BAKON_321

5. ATP:acetate phosphotransferase, EC 2.7.2.1, 2.7.2.15
   acetyl phosphate(2-) + ADP <-> acetate + ATP  (intracellular)
   Genes: BAKON_175 or MetaCyc_BU175_MONOMER

6. 5-methyltetrahydrofolate:NAD+ oxidoreductase, EC 1.5.1.20
   H(+) + NADH(2-) + (6R)-5,10-methylenetetrahydrofolate <-> 5-methyltetrahydrofolate(2-) + NAD(+)  (intracellular)
   Genes: BAKON_046 or MetaCyc_BU046_MONOMER

7. 5,10-methylenetetrahydrofolate:NADP+ oxidoreductase, EC 1.5.1.5
   (6R)-5,10-methylenetetrahydrofolate + NADP(+) <-> (6R)-5,10-methenyltetrahydrofolate + NADPH  (intracellular)
   Genes: BAKON_491 or MetaCyc_BU486_MONOMER

8. 5,10-Methenyltetrahydrofolate 5-hydrolase (decyclizing), EC 3.5.4.9, 6.3.4.3
   H2O + (6R)-5,10-methenyltetrahydrofolate <-> H(+) + 10-formyltetrahydrofolate(2-)  (intracellular)
   Genes: BAKON_491 or MetaCyc_BU486_MONOMER

9. Formate:tetrahydrofolate ligase (ADP-forming), EC 3.5.4.9, 6.3.4.3
   ATP + formate + (6S)-5,6,7,8-tetrahydrofolate <-> 10-formyltetrahydrofolate(2-) + ADP + phosphate  (intracellular)
   Genes: BAKON_031

Genes: BAKON_176, MetaCyc_BU176_MONOMER, BAKON_175, MetaCyc_BU175_MONOMER, BAKON_046, MetaCyc_BU046_MONOMER, BAKON_491, MetaCyc_BU486_MONOMER, BAKON_031, BAKON_206, BAKON_207, BAKON_208, BAKON_321, BAKON_304, BAKON_305